filtered-Reactions.tbl (DriesClose/Validation-PaRMMoSaHN): siroheme biosynthesis
Organism: an organism or community that the file does not name
3 reactions and 1 gene.

reaction | equation | compartment | EC | gene rule | PMID
S-Adenosyl-L-methionine:uroporphyrin-III C-methyltransferase | 2 S-Adenosyl-L-methionine + UroporphyrinogenIII <=> H+ + 2 S-Adenosyl-homocysteine + Precorrin 2 | cytosol | 2.1.1.107 | KMAKEL_00620 | -
S-adenosyl-L-methionine:uroporphyrinogen-III C-methyltransferase | S-Adenosyl-L-methionine + UroporphyrinogenIII <=> H+ + S-Adenosyl-homocysteine + Precorrin 1 | cytosol | 2.1.1.107 | KMAKEL_00620 | -
S-adenosyl-L-methionine:precorrin-1 C-methyltransferase | S-Adenosyl-L-methionine + Precorrin 1 <=> S-Adenosyl-homocysteine + Precorrin 2 | cytosol | 2.1.1.107 | KMAKEL_00620 | -